adenosine ribonucleotides de novo biosynthesis in an organism or community that the file does not name
Subsystem of BV (cumbof/muODE), a genome-scale metabolic model of an organism or community that the file does not name. It holds 5 reactions and 3 genes.

- H+ + ATP + AMP <=> 2 ADP in the cytosol. ATP:AMP phosphotransferase (EC 2.7.4.3), encoded by CP000139_1_1712. KEGG R00127; MetaNetX MNXR95450.
- GTP + L-Aspartate + IMP => 2 H+ + Phosphate + GDP + Adenylosuccinate in the cytosol. IMP:L-aspartate ligase (GDP-forming) (EC 6.3.4.4), encoded by CP000139_1_2039. KEGG R01135; MetaNetX MNXR95495.
- Adenylosuccinate <=> AMP + Fumarate in the cytosol. N6-(1,2-dicarboxyethyl)AMP AMP-lyase (fumarate-forming) (EC 4.3.2.2), encoded by CP000139_1_1654. KEGG R01083; MetaNetX MNXR95493.
- SAICAR <=> H+ + Fumarate + AICAR in the cytosol. 1-(5'-Phosphoribosyl)-5-amino-4-(N-succinocarboxamide)-imidazole AMP-lyase (EC 4.3.2.2), encoded by CP000139_1_1654. MetaNetX MNXR95494.
- H+ + ATP + dAMP <=> ADP + dADP in the cytosol. ATP:dAMP phosphotransferase (EC 2.7.4.3), encoded by CP000139_1_1712. KEGG R01547; MetaNetX MNXR96117.